1121360.3 (emmamglass/ProbioticsAndWomensHealth): Histidine metabolism
Organism: Corynebacterium freiburgense DSM 45254
11 reactions and 15 genes.
The model file names no subsystems; reactions are grouped by the subsystem or pathway that their identifiers have in BiGG, VMH, KEGG or MetaCyc, so a group may be only a fragment of its pathway.
Gene identifiers with a prefix, such as cmv:CMUST_08065, appear to be sequence matches in KEGG and can belong to other species.

reaction | equation | compartment | EC | gene rule | PMID
Phosphoribosyladenosine Triphosphate:Pyrophosphate Phosphoribosyltransferase | ATP + PRPP -> Phosphoribosyl-ATP + PPi + H+ | cytosol | 2.4.2.17 | cmv:CMUST_08065 | -
Phosphoribosyl-Atp Pyrophosphatase | H2O + Phosphoribosyl-ATP -> PPi + 2 H+ + Phosphoribosyl-AMP | cytosol | 3.6.1.31 | cgt:cgR_1565 | -
1-(5-phospho-D-ribosyl)-AMP 1,6-hydrolase | Phosphoribosyl-AMP + H2O <-> phosphoribosylformiminoaicar-phosphate | cytosol | 3.5.4.19 | cei:CEPID_08075 | -
1-(5-Phosphoribosyl)-5-[(5-Phosphoribosylamino)Methylideneamino]Imidazole-4-Carboxamide Ketol-Isomerase | phosphoribosylformiminoaicar-phosphate <-> phosphoribulosylformimino-AICAR-phosphate | cytosol | 5.3.1.16 | asoc:CB4_00739 | -
GLUTAMIDOTRANS-RXN | L-Glutamine + phosphoribulosylformimino-AICAR-phosphate -> L-Glutamate + H+ + D-erythro-imidazol-glycerol-phosphate + AICAR | cytosol | 2.4.2.-, 4.1.3.-, 4.3.2.10 | cgl:NCgl2013 or caqu:CAQU_08180 | -
5-Amino-2-oxopentanoate:2-oxoglutarate aminotransferase | L-Glutamate + imidazole acetol-phosphate <-> 2-Oxoglutarate + L-histidinol-phosphate | cytosol | 2.6.1.9 | cmv:CMUST_00675 or cdx:CDES_09480 or cef:CE2136 | -
HISTIDPHOS-RXN | L-histidinol-phosphate + H2O -> L-Histidinol + Phosphate | cytosol | 3.1.3.15 | cvt:B843_03930 or ckp:ckrop_1443 | -
Histidinol dehydrogenase | NAD + L-Histidinol <-> NADH + H+ + L-Histidinal | cytosol | 1.1.1.23 | bcv:Bcav_2396 or caz:CARG_06270 | -
Histidinal dehydrogenase | L-Histidinal + H2O + NAD <-> L-Histidine + NADH + 2 H+ | cytosol | 1.1.1.23 | bcv:Bcav_2396 or caz:CARG_06270 | -
D-erythro-1-(Imidazol-4-yl)glycerol 3-phosphate hydro-lyase | D-erythro-imidazol-glycerol-phosphate -> imidazole acetol-phosphate + H2O | cytosol | 4.2.1.19 | cdx:CDES_09475 | -
Imidazole acetaldehyde:NAD+ oxidoreductase | Imidazole acetaldehyde + H2O + NAD <-> 4-Imidazoleacetate + NADH + 2 H+ | cytosol | 1.2.1.3 | sld:T261_0279 | -

Genes: asoc:CB4_00739, cdx:CDES_09475, cvt:B843_03930, ckp:ckrop_1443, cgl:NCgl2013, caqu:CAQU_08180, cmv:CMUST_00675, cdx:CDES_09480, cef:CE2136, cmv:CMUST_08065, bcv:Bcav_2396, caz:CARG_06270, cei:CEPID_08075, cgt:cgR_1565, sld:T261_0279